Aminoacyl-tRNA biosynthesis in Helicobacter pylori oki422
Subsystem of 1382924.3 (emmamglass/Bacterial_Pathogens_GENRE_Database), a genome-scale metabolic model of Helicobacter pylori oki422. It holds 19 reactions and 25 genes.
The model file names no subsystems; reactions are grouped by the subsystem or pathway that their identifiers have in BiGG, VMH, KEGG or MetaCyc, so a group may be only a fragment of its pathway.
Gene identifiers with a prefix, such as hpyf:HPOKI422_07960, appear to be sequence matches in KEGG and can belong to other species.

1. L-Leucine:tRNA(Leu) ligase (AMP-forming), EC 6.1.1.4
   L-Leucine + tRNA(Leu) + ATP <-> L-Leucyl-tRNA + PPi + AMP + H+  (cytosol)
   Genes: hpyf:HPOKI422_07960

2. L-Cysteine:tRNA(Cys) ligase (AMP-forming), EC 6.1.1.16
   tRNA(Cys) + L-Cysteine + ATP <-> L-Cysteinyl-tRNA(Cys) + PPi + AMP + H+  (cytosol)
   Genes: hpyc:HPOKI112_04655

3. L-Lysine:tRNALys ligase (AMP-forming), EC 6.1.1.6
   L-Lysine + tRNA(Lys) + ATP <-> L-Lysyl-tRNA + PPi + AMP  (cytosol)
   Genes: hpyb:HPOKI102_01220 or ahk:NCTC10172_01115

4. L-Tyrosine:tRNA(Tyr) ligase (AMP-forming), EC 6.1.1.1
   L-Tyrosine + tRNA(Tyr) + ATP <-> L-Tyrosyl-tRNA(Tyr) + PPi + AMP + H+  (cytosol)
   Genes: mbc:MYB_02065 or hpyb:HPOKI102_03170

5. L-Proline:tRNA(Pro) ligase (AMP-forming), EC 6.1.1.15
   tRNA(Pro) + L-Proline + ATP <-> L-Prolyl-tRNA(Pro) + PPi + AMP + 2 H+  (cytosol)
   Genes: hpyf:HPOKI422_01495

6. Glycine:tRNA(Gly) ligase (AMP-forming), EC 6.1.1.14
   tRNA(Gly) + ATP + Glycine <-> Glycyl-tRNA(Gly) + PPi + AMP + H+  (cytosol)
   Genes: hpyb:HPOKI102_05025 or hpyb:HPOKI102_05075

7. L-Threonine:tRNA(Thr) ligase (AMP-forming), EC 6.1.1.3
   L-Threonine + tRNA(Thr) + ATP <-> L-Threonyl-tRNA(Thr) + PPi + AMP + 2 H+  (cytosol)
   Genes: hpyf:HPOKI422_00905

8. L-Valine:tRNAVal ligase (AMP-forming), EC 6.1.1.9
   L-Valine + tRNA(Val) + ATP <-> L-Valyl-tRNA(Val) + PPi + AMP + H+  (cytosol)
   Genes: hpyf:HPOKI422_06100

9. Isoleucyl-tRNA synthetase, EC 6.1.1.5
   L-Isoleucine + tRNA(Ile) + ATP <-> L-Isoleucyl-tRNA(Ile) + PPi + AMP + H+  (cytosol)
   Genes: gxl:H845_2502 or hpyf:HPOKI422_07195

10. Alanine---Trna Ligase, EC 6.1.1.7
   tRNA(Ala) + ATP + L-Alanine <-> L-Alanyl-tRNA + PPi + AMP + H+  (cytosol)
   Genes: hpyf:HPOKI422_06610

11. Histidyl-tRNA synthetase, EC 6.1.1.21
   L-Histidine + tRNA(His) + ATP <-> L-Histidyl-tRNA(His) + PPi + AMP + H+  (cytosol)
   Genes: hpyo:HPOK113_1148

12. Arginyl-tRNA synthetase, EC 6.1.1.19
   L-Arginine + tRNA(Arg) + ATP <-> L-Arginyl-tRNA + PPi + AMP + H+  (cytosol)
   Genes: hpyf:HPOKI422_01890

13. L-Phenylalanine:tRNA(Ala) ligase (AMP-forming), EC 6.1.1.20
   tRNA(Phe) + ATP + L-Phenylalanine <-> L-Phenylalanyl-tRNA(Phe) + PPi + AMP + H+  (cytosol)
   Genes: hpyb:HPOKI102_05520 or hpyf:HPOKI422_05550

14. Aspartyl-tRNA synthetase, EC 6.1.1.12, 6.1.1.23
   tRNA(Asp) + ATP + L-Aspartate <-> L-Aspartyl-tRNA(Asp) + PPi + AMP + H+  (cytosol)
   Genes: hpyc:HPOKI112_03965

15. L-Serine:tRNA(Ser) ligase (AMP-forming), EC 6.1.1.11
   tRNA(Ser) + ATP + L-Serine <-> L-Seryl-tRNA(Ser) + PPi + AMP + 2 H+  (cytosol)
   Genes: hpyo:HPOK113_1393

16. L-Tryptophan -tRNA(Trp) ligase (AMP-forming), EC 6.1.1.2
   tRNA(Trp) + ATP + L-Tryptophan <-> L-Tryptophanyl-tRNA(Trp) + PPi + AMP + H+  (cytosol)
   Genes: hpyf:HPOKI422_06685

17. L-Methionine:tRNAMet ligase (AMP-forming), EC 6.1.1.10
   tRNA(Met) + ATP + L-Methionine <-> PPi + AMP + H+ + L-Methionyl-tRNA  (cytosol)
   Genes: hpyf:HPOKI422_05465

18. Glu-Trna(Gln):L-Glutamine Amido-Ligase(Adp-Forming), EC 6.3.5.7
   L-Glutamine + Glu-tRNA(Gln) + H2O + ATP <-> ADP + Phosphate + Gln-tRNA(Gln) + L-Glutamate + H+  (cytosol)
   Genes: hpyc:HPOKI112_03750 or hpyb:HPOKI102_02880 or hpyb:HPOKI102_05090

19. Asp-tRNA(Asn):L-glutamine amido-ligase (ADP-forming), EC 6.3.5.6
   Asn-tRNA(Asn) + ADP + Phosphate + L-Glutamate + 2 H+ <-> Asp-tRNA(Asn) + H2O + ATP + L-Glutamine  (cytosol)
   Genes: hpyc:HPOKI112_03750 or hpyb:HPOKI102_02880 or hpyb:HPOKI102_05090

Genes: hpyc:HPOKI112_03750, hpyb:HPOKI102_02880, hpyb:HPOKI102_05090, hpyf:HPOKI422_07960, hpyc:HPOKI112_04655, hpyb:HPOKI102_01220, ahk:NCTC10172_01115, mbc:MYB_02065, hpyb:HPOKI102_03170, hpyf:HPOKI422_01495, hpyb:HPOKI102_05025, hpyb:HPOKI102_05075, hpyf:HPOKI422_00905, hpyf:HPOKI422_06100, gxl:H845_2502, hpyf:HPOKI422_07195, hpyf:HPOKI422_06610, hpyo:HPOK113_1148, hpyf:HPOKI422_01890, hpyb:HPOKI102_05520, hpyf:HPOKI422_05550, hpyc:HPOKI112_03965, hpyo:HPOK113_1393, hpyf:HPOKI422_06685, hpyf:HPOKI422_05465